oleate beta-oxidation in an organism or community that the file does not name
Subsystem of BF (cumbof/muODE), a genome-scale metabolic model of an organism or community that the file does not name. It holds 33 reactions and 4 genes.

reaction | equation | compartment | EC | gene rule | PMID
rxn00873_c0: Butanoate:CoA ligase (AMP-forming) | ATP + CoA + Butyrate → H+ + AMP + PPi + Butyryl-CoA | cytosol | 6.2.1.2, 6.2.1.3 | CR626927_1_305 or CR626927_1_3566 or CR626927_1_4193 or CR626927_1_453 | -
rxn00947_c0: Palmitate:CoA ligase (AMP-forming) | ATP + CoA + Palmitate → H+ + AMP + PPi + Palmitoyl-CoA | cytosol | 6.2.1.2, 6.2.1.3 | CR626927_1_305 or CR626927_1_3566 or CR626927_1_4193 or CR626927_1_453 | -
rxn05247_c0: FACOAL140(ISO) | ATP + CoA + fa1 → AMP + PPi + fa1coa | cytosol | 6.2.1.2, 6.2.1.3 | CR626927_1_305 or CR626927_1_3566 or CR626927_1_4193 or CR626927_1_453 | -
rxn05248_c0: FACOAL150(anteiso) | ATP + CoA + fa4 → AMP + PPi + fa4coa | cytosol | 6.2.1.2, 6.2.1.3 | CR626927_1_305 or CR626927_1_3566 or CR626927_1_4193 or CR626927_1_453 | -
rxn05249_c0: FACOAL150(ISO) | ATP + CoA + fa3 → AMP + PPi + fa3coa | cytosol | 6.2.1.2, 6.2.1.3 | CR626927_1_305 or CR626927_1_3566 or CR626927_1_4193 or CR626927_1_453 | -
rxn05250_c0: FACOAL160(ISO) | ATP + CoA + fa6 → AMP + PPi + fa6coa | cytosol | 6.2.1.2, 6.2.1.3 | CR626927_1_305 or CR626927_1_3566 or CR626927_1_4193 or CR626927_1_453 | -
rxn05251_c0: FACOAL170(anteiso) | ATP + CoA + fa12 → AMP + PPi + fa12coa | cytosol | 6.2.1.2, 6.2.1.3 | CR626927_1_305 or CR626927_1_3566 or CR626927_1_4193 or CR626927_1_453 | -
rxn05252_c0: FACOAL170(ISO) | ATP + CoA + fa11 → AMP + PPi + fa11coa | cytosol | 6.2.1.2, 6.2.1.3 | CR626927_1_305 or CR626927_1_3566 or CR626927_1_4193 or CR626927_1_453 | -
rxn05736_c0: acyl-coenzyme A ligase | ATP + CoA + Myristic acid → H+ + AMP + PPi + Myristoyl-CoA | cytosol | 6.2.1.2, 6.2.1.3 | CR626927_1_305 or CR626927_1_3566 or CR626927_1_4193 or CR626927_1_453 | -
rxn08448_c0: fatty-acid-CoA ligase (decanoate transport via vectoral Co-A coupling) | ATP [cytosol] + CoA [cytosol] + H+ [extracellular space] + Decanoate [extracellular space] → 2 H+ [cytosol] + AMP [cytosol] + PPi [cytosol] + Decanoyl-CoA [cytosol] | several | 6.2.1.2, 6.2.1.3 | CR626927_1_305 or CR626927_1_3566 or CR626927_1_4193 or CR626927_1_453 | -
rxn08449_c0: fatty-acid-CoA ligase (dodecanoate transport via vectoral Co-A coupling) | ATP [cytosol] + CoA [cytosol] + H+ [extracellular space] + ddca [extracellular space] → 2 H+ [cytosol] + AMP [cytosol] + PPi [cytosol] + Lauroyl-CoA [cytosol] | several | 6.2.1.2, 6.2.1.3 | CR626927_1_305 or CR626927_1_3566 or CR626927_1_4193 or CR626927_1_453 | -
rxn08450_c0: fatty-acid-CoA ligase (tetradecanoate transport via vectoral Co-A coupling) | ATP [cytosol] + CoA [cytosol] + H+ [extracellular space] + Myristic acid [extracellular space] → 2 H+ [cytosol] + AMP [cytosol] + PPi [cytosol] + Myristoyl-CoA [cytosol] | several | 6.2.1.2, 6.2.1.3 | CR626927_1_305 or CR626927_1_3566 or CR626927_1_4193 or CR626927_1_453 | -
rxn08451_c0: fatty-acid-CoA ligase (tetradecenoate transport via vectoral Co-A coupling) | ATP [cytosol] + CoA [cytosol] + H+ [extracellular space] + tetradecenoate [extracellular space] → H+ [cytosol] + AMP [cytosol] + PPi [cytosol] + Tetradecenoyl-CoA [cytosol] | several | 6.2.1.2, 6.2.1.3 | CR626927_1_305 or CR626927_1_3566 or CR626927_1_4193 or CR626927_1_453 | -
rxn08452_c0: fatty-acid-CoA ligase (hexadecanoate transport via vectoral Co-A coupling) | ATP [cytosol] + CoA [cytosol] + H+ [extracellular space] + Palmitate [extracellular space] → 2 H+ [cytosol] + AMP [cytosol] + PPi [cytosol] + Palmitoyl-CoA [cytosol] | several | 6.2.1.2, 6.2.1.3 | CR626927_1_305 or CR626927_1_3566 or CR626927_1_4193 or CR626927_1_453 | -
rxn08453_c0: fatty-acid-CoA ligase (hexadecenoate transport via vectoral Co-A coupling) | ATP [cytosol] + CoA [cytosol] + H+ [extracellular space] + hexadecenoate [extracellular space] → H+ [cytosol] + AMP [cytosol] + PPi [cytosol] + Hexadecenoyl-CoA [cytosol] | several | 6.2.1.2, 6.2.1.3 | CR626927_1_305 or CR626927_1_3566 or CR626927_1_4193 or CR626927_1_453 | -
rxn08454_c0: fatty-acid-CoA ligase (octadecanoate transport via vectoral Co-A coupling) | ATP [cytosol] + CoA [cytosol] + H+ [extracellular space] + ocdca [extracellular space] → 2 H+ [cytosol] + AMP [cytosol] + PPi [cytosol] + strcoa [cytosol] | several | 6.2.1.2, 6.2.1.3 | CR626927_1_305 or CR626927_1_3566 or CR626927_1_4193 or CR626927_1_453 | -
rxn08455_c0: fatty-acid-CoA ligase (octadecenoate transport via vectoral Co-A coupling) | ATP [cytosol] + CoA [cytosol] + H+ [extracellular space] + octadecenoate [extracellular space] → H+ [cytosol] + AMP [cytosol] + PPi [cytosol] + Octadecenoyl-CoA [cytosol] | several | 6.2.1.2, 6.2.1.3 | CR626927_1_305 or CR626927_1_3566 or CR626927_1_4193 or CR626927_1_453 | -
rxn08456_c0: fatty-acid-CoA ligase (hexanoate transport via vectoral Co-A coupling) | ATP [cytosol] + CoA [cytosol] + H+ [extracellular space] + Hexanoate [extracellular space] → 2 H+ [cytosol] + AMP [cytosol] + PPi [cytosol] + Hexanoyl-CoA [cytosol] | several | 6.2.1.2, 6.2.1.3 | CR626927_1_305 or CR626927_1_3566 or CR626927_1_4193 or CR626927_1_453 | -
rxn08457_c0: fatty-acid-CoA ligase (octanoate transport via vectoral Co-A coupling) | ATP [cytosol] + CoA [cytosol] + H+ [extracellular space] + octanoate [extracellular space] → 2 H+ [cytosol] + AMP [cytosol] + PPi [cytosol] + Octanoyl-CoA [cytosol] | several | 6.2.1.2, 6.2.1.3 | CR626927_1_305 or CR626927_1_3566 or CR626927_1_4193 or CR626927_1_453 | -
rxn09444_c0: octanoyl-CoA ligase | ATP + CoA + octanoate → H+ + AMP + PPi + Octanoyl-CoA | cytosol | 6.2.1.2, 6.2.1.3 | CR626927_1_305 or CR626927_1_3566 or CR626927_1_4193 or CR626927_1_453 | -
rxn09447_c0: fatty-acid--CoA ligase (octadecynoate) | ATP + CoA + octadecynoate → AMP + PPi + Octadecynoyl-CoA | cytosol | 6.2.1.2, 6.2.1.3 | CR626927_1_305 or CR626927_1_3566 or CR626927_1_4193 or CR626927_1_453 | -
rxn09449_c0: acyl-coenzyme A ligase | ATP + CoA + ocdca → H+ + AMP + PPi + strcoa | cytosol | 6.2.1.2, 6.2.1.3 | CR626927_1_305 or CR626927_1_3566 or CR626927_1_4193 or CR626927_1_453 | -
rxn09452_c0: acyl-coenzyme A ligase | ATP + CoA + ddca → H+ + AMP + PPi + Lauroyl-CoA | cytosol | 6.2.1.2, 6.2.1.3 | CR626927_1_305 or CR626927_1_3566 or CR626927_1_4193 or CR626927_1_453 | -
rxn09453_c0: fatty-acid--CoA ligase (decanoate), peroxisomal | ATP + CoA + Decanoate → H+ + AMP + PPi + Decanoyl-CoA | cytosol | 6.2.1.2, 6.2.1.3 | CR626927_1_305 or CR626927_1_3566 or CR626927_1_4193 or CR626927_1_453 | -
rxn10019_c0: fatty-acid--CoA ligase (Iso-C16:1) | ATP + CoA + Fatty acid (Iso-C16:1) ⇌ H+ + AMP + PPi + Iso-C16:1 CoA | cytosol | 6.2.1.2, 6.2.1.3 | CR626927_1_305 or CR626927_1_3566 or CR626927_1_4193 or CR626927_1_453 | -
rxn10020_c0: fatty-acid--CoA ligase (anteiso-C17:1) | ATP + CoA + Fatty acid (Anteiso-C17:1) ⇌ H+ + AMP + PPi + Anteiso-C17:1 CoA | cytosol | 6.2.1.2, 6.2.1.3 | CR626927_1_305 or CR626927_1_3566 or CR626927_1_4193 or CR626927_1_453 | -
rxn10021_c0: fatty-acid--CoA ligase (Iso-C17:1) | ATP + CoA + Fatty acid (Iso-C17:1) ⇌ H+ + AMP + PPi + Iso-C17:1 CoA | cytosol | 6.2.1.2, 6.2.1.3 | CR626927_1_305 or CR626927_1_3566 or CR626927_1_4193 or CR626927_1_453 | -
rxn10404_c0: fatty-acid--CoA ligase (Iso-C14:0) | ATP + CoA + fa1 → AMP + PPi + Iso-C14:0 CoA | cytosol | 6.2.1.2, 6.2.1.3 | CR626927_1_305 or CR626927_1_3566 or CR626927_1_4193 or CR626927_1_453 | -
rxn10405_c0: fatty-acid--CoA ligase (anteiso-C15:0) | ATP + CoA + fa4 → AMP + PPi + Anteiso-C15:0 CoA | cytosol | 6.2.1.2, 6.2.1.3 | CR626927_1_305 or CR626927_1_3566 or CR626927_1_4193 or CR626927_1_453 | -
rxn10406_c0: fatty-acid--CoA ligase (Iso-C15:0) | ATP + CoA + fa3 → AMP + PPi + Iso-C15:0 CoA | cytosol | 6.2.1.2, 6.2.1.3 | CR626927_1_305 or CR626927_1_3566 or CR626927_1_4193 or CR626927_1_453 | -
rxn10407_c0: fatty-acid--CoA ligase (Iso-C16:0) | ATP + CoA + fa6 → AMP + PPi + Iso-C16:0 CoA | cytosol | 6.2.1.2, 6.2.1.3 | CR626927_1_305 or CR626927_1_3566 or CR626927_1_4193 or CR626927_1_453 | -
rxn10409_c0: fatty-acid--CoA ligase (Iso-C17:0) | ATP + CoA + fa11 → AMP + PPi + Iso-C17:0 CoA | cytosol | 6.2.1.2, 6.2.1.3 | CR626927_1_305 or CR626927_1_3566 or CR626927_1_4193 or CR626927_1_453 | -
rxn12282_c0: acyl coa transferase (c18:1(c9)) | ATP + CoA + Oleate → H+ + AMP + PPi + cis-octadec-9-enoyl-coa | cytosol | 6.2.1.2, 6.2.1.3 | CR626927_1_305 or CR626927_1_3566 or CR626927_1_4193 or CR626927_1_453 | -